One subsystem of Clostridium_pasteurianum_BC1_SEED_model (Waschina/gapseqEval), a genome-scale metabolic model of Clostridium pasteurianum BC1: 4 reactions and 9 genes.
The model file names no subsystems; reactions are grouped by the subsystem or pathway that their identifiers have in BiGG, VMH, KEGG or MetaCyc, so a group may be only a fragment of its pathway.

- H2O + Glutathionylspermidine <-> GSH + Spermidine in the cytosol_0. gamma-L-Glutamyl-L-cysteinyl-glycine:spermidine amidase (EC 3.5.1.-, 3.5.1.78), encoded by fig|86416.3.peg.410.
- 2 GSH + H2S2O3 <-> H+ + Sulfite + Oxidized glutathione + H2S in the cytosol_0. Thiosulfate:thiol sulfurtransferase (EC 2.8.1.3), encoded by fig|86416.3.peg.3048 or fig|86416.3.peg.387 or fig|86416.3.peg.3176 or fig|86416.3.peg.4062 or fig|86416.3.peg.2385.
- H2O + Cys-Gly <-> Glycine + L-Cysteine in the cytosol_0. L cysteinylglycine dipeptidase (EC 3.4.11.1, 3.4.11.2, 3.4.11.23), encoded by (fig|86416.3.peg.1177 or fig|86416.3.peg.4499) or fig|86416.3.peg.2830.
- Cys-Gly + L-Glutamate -> H2O + GSH in the cytosol_0. glutathione gamma glutamylaminopeptidase (EC 2.3.2.2, 3.4.19.13), encoded by unknown gene.

Genes: fig|86416.3.peg.410, fig|86416.3.peg.1177, fig|86416.3.peg.4499, fig|86416.3.peg.2830, fig|86416.3.peg.3048, fig|86416.3.peg.387, fig|86416.3.peg.3176, fig|86416.3.peg.4062, fig|86416.3.peg.2385

Subsystem: Glutathione metabolism